Histidine metabolism in Burkholderia cepacia GG4
Subsystem of Path2Models BMID000000142281, a genome-scale metabolic model of Burkholderia cepacia GG4. It holds 14 reactions and 19 genes.
The model assigns no subsystems; reactions are grouped by the KEGG pathway of their KEGG reaction, so a group may be only a fragment of its pathway. Arrows are two-way because the pipeline did not curate directions.

1. 4-imidazolone-5-propanoate amidohydrolase (MNXR55662_i), EC 3.5.2.7
   H(+) + H2O + 4-Imidazolone-5-propanoate <=> H(+) + N-formimidoyl-L-glutamate(1-)  (intracellular)
   Genes: GEM_1254

2. 4,5-Dihydro-4-oxo-5-imidazolepropanoate hydro-lyase (MNXR56038_i), EC 4.2.1.49
   H(+) + 4-Imidazolone-5-propanoate <=> H(+) + H2O + trans-urocanate  (intracellular)
   Genes: GEM_1252

3. L-histidine ammonia-lyase (urocanate-forming) (MNXR2963_i), EC 4.3.1.3
   NH4(+) + trans-urocanate <=> L-histidine zwitterion  (intracellular)
   Genes: GEM_1250

4. L-histidinal:NAD+ oxidoreductase (MNXR59227_i), EC 1.1.1.23
   H2O + L-histidinal + NAD(+) <=> 2 H(+) + NADH(2-) + L-histidine zwitterion  (intracellular)
   Genes: GEM_3097

5. Imidazole acetaldehyde:NAD+ oxidoreductase (MNXR3098_i), EC 1.2.1.3
   2 H(+) + NADH(2-) + imidazole-4-acetate <=> imidazole-4-acetaldehyde + H2O + NAD(+)  (intracellular)
   Genes: GEM_0125 or GEM_1012 or GEM_3210

6. L-Histidinol:NAD+ oxidoreductase (MNXR58251_i), EC 1.1.1.23
   H(+) + NADH(2-) + L-histidinal <=> L-histidinol(1+) + NAD(+)  (intracellular)
   Genes: GEM_3097

7. N-Methylhistamine:oxygen oxidoreductase (deaminating) (copper-containing) (MNXR3522_i), EC 1.4.3.4
   H2O + N(tele)-methylhistaminium + dioxygen <=> NH4(+) + hydrogen peroxide + 1-methylimidazole-4-acetaldehyde  (intracellular)
   Genes: GEM_5461 or GEM_5472

8. 1-(5-phospho-D-ribosyl)-ATP:diphosphate phospho-alpha-D-ribosyl-transferase (MNXR55088_i), EC 2.4.2.17
   ATP + 5-phosphoribosyl diphosphate <=> diphosphate(3-) + 1-(5-phospho-D-ribosyl)-ATP  (intracellular)
   Genes: GEM_1624 or GEM_3098

9. Phosphoribosyl-ATP pyrophosphohydrolase (MNXR4426_i), EC 3.6.1.31
   H(+) + diphosphate(3-) + 1-(5-phosphoribosyl)-5'-AMP <=> 1-(5-phospho-D-ribosyl)-ATP + H2O  (intracellular)
   Genes: GEM_3089

10. 5-Amino-2-oxopentanoate:2-oxoglutarate aminotransferase (MNXR31722_i), EC 2.6.1.9
   3-(imidazol-4-yl)-2-oxopropyl phosphate(2-) + L-glutamate <=> L-histidinol phosphate(1-) + 2-oxoglutarate  (intracellular)
   Genes: GEM_0634 or GEM_3096

11. D-erythro-1-(Imidazol-4-yl)glycerol 3-phosphate hydro-lyase (MNXR3090_i), EC 4.2.1.19
   3-(imidazol-4-yl)-2-oxopropyl phosphate(2-) + H2O <=> D-erythro-1-(imidazol-4-yl)glycerol 3-phosphate(2-)  (intracellular)
   Genes: GEM_3095

12. R04558 (MNXR31741_i), EC 2.4.2.-, 4.1.3.-
   H(+) + D-erythro-1-(imidazol-4-yl)glycerol 3-phosphate(2-) + 5-amino-1-(5-phospho-D-ribosyl)imidazole-4-carboxamide(2-) + L-glutamate <=> 5-[(5-phospho-1-deoxy-D-ribulos-1-ylimino)methylamino]-1-(5-phospho-D-ribosyl)imidazole-4-carboxamide + L-glutamine zwitterion  (intracellular)
   Genes: GEM_3091 or GEM_3093

13. N-(5'-Phospho-D-ribosylformimino)-5-amino-1- (5''-phospho-D-ribosyl)-4-imidazolecarboxamide ketol-isomerase (MNXR4439_i), EC 5.3.1.16
   1-(5-phospho-D-ribosyl)-5-[(5-phospho-D-ribosylamino)methylideneamino]imidazole-4-carboxamide(4-) <=> 5-[(5-phospho-1-deoxy-D-ribulos-1-ylimino)methylamino]-1-(5-phospho-D-ribosyl)imidazole-4-carboxamide  (intracellular)
   Genes: GEM_3092

14. 1-(5-phospho-D-ribosyl)-AMP 1,6-hydrolase (MNXR4424_i), EC 3.5.4.19
   1-(5-phospho-D-ribosyl)-5-[(5-phospho-D-ribosylamino)methylideneamino]imidazole-4-carboxamide(4-) <=> 1-(5-phosphoribosyl)-5'-AMP + H2O  (intracellular)
   Genes: GEM_3090

Genes: GEM_1254, GEM_1252, GEM_1250, GEM_0125, GEM_1012, GEM_3210, GEM_5461, GEM_5472, GEM_1624, GEM_3098, GEM_3097, GEM_0634, GEM_3096, GEM_3095, GEM_3092, GEM_3090, GEM_3089, GEM_3091, GEM_3093